# Taurine and hypotaurine metabolism - Mycobacterium sp. JLS
KEGG pathway mjl00430
Organism: Mycobacterium sp. JLS (Prokaryotes > Bacteria > Actinomycetota > Mycobacterium)
Genes are placed on KEGG's reference pathway by orthology. The organism may not use every step.
Class: Metabolism > Metabolism of other amino acids

[Phosphate acetyltransferase-acetate kinase pathway, acetyl-CoA => acetate (module M00579, complete in this genome)]
1. Acetyl-CoA <=> Acetyl phosphate. Acetyl-CoA + Orthophosphate <=> CoA + Acetyl phosphate (R00230, EC 2.3.1.8). Catalysed by phosphate acetyltransferase: Mjls_0527.
2. Acetyl phosphate <=> Acetate. ATP + Acetate <=> ADP + Acetyl phosphate (R00315, EC 2.7.2.1). Catalysed by acetate kinase: Mjls_0528.

[Further reactions]
* L-Cysteate => Taurine. L-Cysteate <=> Taurine + CO2 (R01682, EC 4.1.1.15). Catalysed by glutamate decarboxylase: Mjls_1172.
* 2-Oxoglutarate + Taurine => L-Glutamate + Sulfoacetaldehyde. Taurine + 2-Oxoglutarate <=> Sulfoacetaldehyde + L-Glutamate (R01684, EC 2.6.1.55). Catalysed by taurine---2-oxoglutarate transaminase: Mjls_0336.
* L-Glutamate => 2-Oxoglutarate. L-Glutamate + NAD+ + H2O <=> 2-Oxoglutarate + Ammonia + NADH + H+ (R00243, EC 1.4.1.2). Catalysed by glutamate dehydrogenase: Mjls_3619.
* Taurine => 5-L-Glutamyl-taurine. (5-L-Glutamyl)-peptide + Taurine <=> Peptide + 5-L-Glutamyl-taurine (R01687, EC 2.3.2.2). Catalysed by gamma-glutamyltranspeptidase / glutathione hydrolase: Mjls_2435, Mjls_0878.
* L-Alanine <=> Pyruvate. L-Alanine + NAD+ + H2O <=> Pyruvate + Ammonia + NADH + H+ (R00396, EC 1.4.1.1). Catalysed by alanine dehydrogenase: Mjls_2087.
* 3-Sulfino-L-alanine => Hypotaurine. 3-Sulfino-L-alanine <=> Hypotaurine + CO2 (R02466, EC 4.1.1.15). Catalysed by glutamate decarboxylase: Mjls_1172.

[Modules complete in this genome]
* Phosphate acetyltransferase-acetate kinase pathway, acetyl-CoA => acetate (M00579)
